Selenocompound metabolism in Streptococcus suis ST1
Subsystem of Path2Models BMID000000142129, a genome-scale metabolic model of Streptococcus suis ST1. It holds 9 reactions and 7 genes.
The model assigns no subsystems; reactions are grouped by the KEGG pathway of their KEGG reaction, so a group may be only a fragment of its pathway. Arrows are two-way because the pipeline did not curate directions.

reaction | equation | compartment | EC | gene rule | PMID
Hydrogen selenide:NADP+ oxidoreductase | 2 H(+) + 3 H2O + 3 NADP(+) + hydrogen selenide <-> 5 H(+) + selenous acid + 3 NADPH | intracellular | 1.8.1.2, 1.8.1.9 | SSUST1_1621 or SSUST1_1881 | -
Selenomethionine:tRNAMet ligase (AMP-forming) | diphosphate(3-) + AMP + Sem-tRNA(Met) <-> L-selenomethionine + ATP + tRNA(Met) | intracellular | 6.1.1.10 | SSUST1_0716 | -
5-methyltetrahydropteroyltri-L-glutamate:L-selenohomocysteine Se-methyltransferase | 5 H(+) + L-selenomethionine + tetrahydropteroyltri-L-glutamate(4-) <-> 5 H(+) + selenohomocysteine + 5-methyltetrahydropteroyltri-L-glutamate(4-) | intracellular | 2.1.1.13, 2.1.1.14 | SSUST1_1659 | -
Selenocystathionine L-homocysteine-lyase (deaminating) | 2 H(+) + NH4(+) + pyruvate + selenohomocysteine <-> 2 H(+) + L-selenocystathionine + H2O | intracellular | 4.4.1.8 | SSUST1_1434 | -
O-phosphorylhomoserine:selenocysteine Se-(3-amino-3-carboxypropyl)transferase | H(+) + O-phosphonato-L-homoserine(2-) + L-selenocysteine zwitterion <-> H(+) + L-selenocystathionine + phosphate | intracellular | 2.5.1.-, 2.5.1.48 | SSUST1_1435 | -
O4-succinyl-L-homoserine:L-selenocysteine Se-(3-amino-3-carboxypropyl)transferase | H(+) + L-selenocystathionine + succinate(2-) <-> L-selenocysteine zwitterion + O-succinyl-L-homoserinate(1-) | intracellular | 2.5.1.48 | SSUST1_1435 | -
L-selenocysteine selenide-lyase (L-alanine-forming) | H(+) + L-alanine zwitterion + an oxidized electron acceptor + hydrogen selenide <-> AH2 + L-selenocysteine zwitterion | intracellular | 4.4.1.16 | SSUST1_1761 | -
Se-methyl-L-selenocysteine methaneselenol-lyase (deaminating; pyruvate-forming) | H2O + Se-methyl-L-selenocysteine zwitterion <-> NH4(+) + pyruvate + methylselenol | intracellular | 4.4.1.16 | SSUST1_1761 | -
methaneselenol:NADP+ oxidoreductase | 2 H2O + 2 NADP(+) + methylselenol <-> 2 H(+) + Methylselenic acid + 2 NADPH | intracellular | 1.8.1.9 | SSUST1_1621 or SSUST1_1881 | -